Cyanoamino acid metabolism in Clostridioides difficile 630
Subsystem of 272563.120 (emmamglass/PATHGENN), a genome-scale metabolic model of Clostridioides difficile 630. It holds 5 reactions and 5 genes.
The model file names no subsystems; reactions are grouped by the subsystem or pathway that their identifiers have in BiGG, VMH, KEGG or MetaCyc, so a group may be only a fragment of its pathway.
Identifiers like noa:BKM31_32915 are KEGG genes, often of other species, which seem to stand in for this genome's matching genes.

1. (R)-Prunasin beta-D-glucohydrolase, EC 3.2.1.118
   H2O + (R)-Prunasin ⇌ Mandelonitrile + ALPHA-D-GLUCOSE  (cytosol)
   Genes: noa:BKM31_32915 or now:GBF35_11770

2. amygdalin beta-glucosidase, EC 3.2.1.117
   (R)-Prunasin + ALPHA-D-GLUCOSE ⇌ (R)-Amygdalin + H2O  (cytosol)
   Genes: noa:BKM31_32915 or now:GBF35_11770

3. alpha-Aminopropiononitrile aminohydrolase, EC 3.5.5.1
   alpha-Aminopropiononitrile + 2 H2O + H+ ⇌ NH3 + D-Alanine  (cytosol)
   Genes: lrs:PX52LOC_04805 or cdf:CD630_28420

4. gamma-Amino-gamma-cyanobutanoate aminohydrolase, EC 3.5.5.1
   4-Amino-4-cyanobutanoic acid + 2 H2O ⇌ D-Glutamate + NH3  (cytosol)
   Genes: lrs:PX52LOC_04805 or cdf:CD630_28420

5. (5-Glutamyl)-peptide:amino-acid 5-glutamyltransferase, EC 2.3.2.2
   L-3-Cyanoalanine + L-Glutamate ⇌ gamma-Glutamyl-beta-cyanoalanine + H2O  (cytosol)
   Genes: cdf:CD630_15340

Genes: noa:BKM31_32915, now:GBF35_11770, lrs:PX52LOC_04805, cdf:CD630_28420, cdf:CD630_15340